Microbial metabolism in diverse environments - Streptomyces sp. PBH53 (part 1 of 2)
KEGG pathway stpb01120
Organism: Streptomyces sp. PBH53 (Prokaryotes > Bacteria > Actinomycetota > Streptomyces)
The steps and any description are KEGG's general ones. This genome's genes are matched to them by orthology.
Class: Pathway map

[Pentose phosphate pathway (Pentose phosphate cycle) (module M00004, complete in this genome)]
1. beta-D-Glucose 6-phosphate <=> D-Glucono-1,5-lactone 6-phosphate. beta-D-Glucose 6-phosphate + NADP+ <=> D-Glucono-1,5-lactone 6-phosphate + NADPH + H+ (R02736, EC 1.1.1.363, 1.1.1.49). Catalysed by glucose-6-phosphate 1-dehydrogenase: QR97_13655, QR97_26850. Alternatively: beta-D-Glucose 6-phosphate + NAD+ <=> D-Glucono-1,5-lactone 6-phosphate + NADH + H+ (R10907, EC 1.1.1.363). Catalysed by glucose-6-phosphate 1-dehydrogenase: QR97_13655, QR97_26850.
2. D-Glucono-1,5-lactone 6-phosphate <=> 6-Phospho-D-gluconate. D-Glucono-1,5-lactone 6-phosphate + H2O <=> 6-Phospho-D-gluconate (R02035, EC 3.1.1.31). Catalysed by 6-phosphogluconolactonase: QR97_26860.
3. 6-Phospho-D-gluconate <=> D-Ribulose 5-phosphate. 6-Phospho-D-gluconate + NADP+ <=> D-Ribulose 5-phosphate + CO2 + NADPH + H+ (R01528, EC 1.1.1.44). Catalysed by 6-phosphogluconate dehydrogenase: QR97_04280, QR97_13670, QR97_37820. Alternatively: 6-Phospho-D-gluconate + NAD+ <=> D-Ribulose 5-phosphate + CO2 + NADH + H+ (R10221, EC 1.1.1.343). Catalysed by 6-phosphogluconate dehydrogenase: QR97_04280, QR97_13670, QR97_37820.
4. D-Ribulose 5-phosphate <=> D-Xylulose 5-phosphate (R01529, EC 5.1.3.1). Catalysed by ribulose-phosphate 3-epimerase: QR97_29840.
5. From the product of step 3: D-Ribulose 5-phosphate <=> D-Ribose 5-phosphate. D-Ribose 5-phosphate <=> D-Ribulose 5-phosphate (R01056, EC 5.3.1.6). Catalysed by ribose 5-phosphate isomerase B: QR97_24705, QR97_28515.
6. D-Ribose 5-phosphate + D-Xylulose 5-phosphate <=> Sedoheptulose 7-phosphate + D-Glyceraldehyde 3-phosphate. Sedoheptulose 7-phosphate + D-Glyceraldehyde 3-phosphate <=> D-Ribose 5-phosphate + D-Xylulose 5-phosphate (R01641, EC 2.2.1.1). Catalysed by transketolase: QR97_13645, QR97_26840, QR97_30935, QR97_34745.
7. Sedoheptulose 7-phosphate + D-Glyceraldehyde 3-phosphate <=> D-Erythrose 4-phosphate + D-Fructose 6-phosphate (R08575, EC 2.2.1.2). Catalysed by transaldolase: QR97_13650, QR97_26845.
8. D-Erythrose 4-phosphate + D-Xylulose 5-phosphate <=> D-Fructose 6-phosphate + D-Glyceraldehyde 3-phosphate. D-Fructose 6-phosphate + D-Glyceraldehyde 3-phosphate <=> D-Erythrose 4-phosphate + D-Xylulose 5-phosphate (R01067, EC 2.2.1.1). Catalysed by transketolase: QR97_13645, QR97_26840, QR97_30935, QR97_34745.
9. D-Fructose 6-phosphate <=> alpha-D-Glucose 6-phosphate. alpha-D-Glucose 6-phosphate <=> D-Fructose 6-phosphate (R13199, EC 5.3.1.9). Catalysed by glucose-6-phosphate isomerase: QR97_13665, QR97_26910.
10. alpha-D-Glucose 6-phosphate <=> beta-D-Glucose 6-phosphate (R02739, EC 5.3.1.9). Catalysed by glucose-6-phosphate isomerase: QR97_13665, QR97_26910.

[Ectoine biosynthesis, aspartate => ectoine (module M00033, complete in this genome)]
1. L-Aspartate <=> 4-Phospho-L-aspartate. ATP + L-Aspartate <=> ADP + 4-Phospho-L-aspartate (R00480, EC 2.7.2.4). Catalysed by aspartate kinase: QR97_11820.
2. 4-Phospho-L-aspartate <=> L-Aspartate 4-semialdehyde. L-Aspartate 4-semialdehyde + Orthophosphate + NADP+ <=> 4-Phospho-L-aspartate + NADPH + H+ (R02291, EC 1.2.1.11). Catalysed by aspartate-semialdehyde dehydrogenase: QR97_11825, QR97_24580.
3. L-Aspartate 4-semialdehyde <=> L-2,4-Diaminobutanoate. L-Glutamate + L-Aspartate 4-semialdehyde <=> 2-Oxoglutarate + L-2,4-Diaminobutanoate (R06977, EC 2.6.1.76). Catalysed by diaminobutyrate-2-oxoglutarate transaminase: QR97_01025, QR97_25220.
4. L-2,4-Diaminobutanoate <=> N(gamma)-Acetyldiaminobutyrate. L-2,4-Diaminobutanoate + Acetyl-CoA <=> N(gamma)-Acetyldiaminobutyrate + CoA (R06978, EC 2.3.1.178). Catalysed by L-2,4-diaminobutyric acid acetyltransferase: QR97_21640, QR97_38600.
5. N(gamma)-Acetyldiaminobutyrate <=> Ectoine. N(gamma)-Acetyldiaminobutyrate <=> H2O + Ectoine (R06979, EC 4.2.1.108). Catalysed by L-ectoine synthase: ectC (QR97_25215), ectC (QR97_38595).

[Assimilatory sulfate reduction, sulfate => H2S (module M00176, complete in this genome)]
1. Sulfate <=> Adenylyl sulfate. ATP + Sulfate <=> Diphosphate + Adenylyl sulfate (R00529, EC 2.7.7.4). Catalysed by sulfate adenylyltransferase subunit 1: QR97_22940; sulfate adenylyltransferase subunit 2: QR97_22945.
2. Adenylyl sulfate <=> 3'-Phosphoadenylyl sulfate. ATP + Adenylyl sulfate <=> ADP + 3'-Phosphoadenylyl sulfate (R00509, EC 2.7.1.25). Catalysed by adenylylsulfate kinase: QR97_22950.
3. 3'-Phosphoadenylyl sulfate <=> Sulfite. Thioredoxin + 3'-Phosphoadenylyl sulfate <=> Thioredoxin disulfide + Sulfite + Adenosine 3',5'-bisphosphate (R02021, EC 1.8.4.8). Catalysed by phosphoadenosine phosphosulfate reductase: QR97_22955.
4. Sulfite <=> Hydrogen sulfide. Hydrogen sulfide + 3 NADP+ + 3 H2O <=> Sulfite + 3 NADPH + 3 H+ (R00858, EC 1.8.1.2). Catalysed by sulfite reductase (NADPH) flavoprotein alpha-component: QR97_12330. Alternatively: Hydrogen sulfide + 6 Oxidized ferredoxin + 3 H2O <=> Sulfite + 6 Reduced ferredoxin + 6 H+ (R00859, EC 1.8.7.1). Catalysed by sulfite reductase (ferredoxin): QR97_22960.

[Phosphate acetyltransferase-acetate kinase pathway, acetyl-CoA => acetate (module M00579, complete in this genome)]
1. Acetyl-CoA <=> Acetyl phosphate. Acetyl-CoA + Orthophosphate <=> CoA + Acetyl phosphate (R00230, EC 2.3.1.8). Catalysed by phosphate acetyltransferase: QR97_08550.
2. Acetyl phosphate <=> Acetate. ATP + Acetate <=> ADP + Acetyl phosphate (R00315, EC 2.7.2.1). Catalysed by acetate kinase: QR97_08545.

[CAM (Crassulacean acid metabolism), dark (module M00168, complete in this genome)]
1. Phosphoenolpyruvate + CO2 <=> Oxaloacetate. Orthophosphate + Oxaloacetate <=> H2O + Phosphoenolpyruvate + CO2 (R00345, EC 4.1.1.31). Catalysed by phosphoenolpyruvate carboxylase: QR97_24095.
2. Oxaloacetate <=> (S)-Malate. (S)-Malate + NAD+ <=> Oxaloacetate + NADH + H+ (R00342, EC 1.1.1.37). Catalysed by malate dehydrogenase: QR97_24825.

[Reductive citrate cycle (Arnon-Buchanan cycle) (module M00173, partly present)]
1. Acetyl-CoA <=> Pyruvate. 2 Reduced ferredoxin + Acetyl-CoA + CO2 + 2 H+ <=> 2 Oxidized ferredoxin + Pyruvate + CoA (R01196, EC 1.2.7.11). Catalysed by 2-oxoglutarate/2-oxoacid ferredoxin oxidoreductase subunit alpha: QR97_06305; 2-oxoglutarate/2-oxoacid ferredoxin oxidoreductase subunit beta: QR97_06310.
2. Pyruvate <=> Phosphoenolpyruvate. ATP + Pyruvate + Orthophosphate <=> AMP + Phosphoenolpyruvate + Diphosphate (R00206, EC 2.7.9.1). Catalysed by pyruvate, orthophosphate dikinase: QR97_07780.
3. Phosphoenolpyruvate <=> Oxaloacetate. Reaction R00345 (QR97_24095), as in step 1 of module M00168.
  Alternative to steps 2-3: Pyruvate <=> Oxaloacetate. ATP + Pyruvate + HCO3- <=> ADP + Orthophosphate + Oxaloacetate (R00344, EC 6.4.1.1). Catalysed by pyruvate carboxylase: QR97_38085.
4. Oxaloacetate <=> (S)-Malate. Reaction R00342 (QR97_24825), as in step 2 of module M00168.
5. (S)-Malate <=> Fumarate. (S)-Malate <=> Fumarate + H2O (R01082, EC 4.2.1.2). Catalysed by fumarate hydratase, class I: QR97_04870; fumarate hydratase, class II: aspA (QR97_04880).
6. Fumarate <=> Succinate. Quinone + Succinate <=> Hydroquinone + Fumarate (R02164, EC 1.3.5.1). Catalysed by succinate dehydrogenase flavoprotein subunit: sdhA (QR97_04675), QR97_14330, sdhA (QR97_34320); succinate dehydrogenase iron-sulfur subunit: QR97_04680, QR97_14325, QR97_34315; succinate dehydrogenase cytochrome b subunit: QR97_14340, QR97_34325; succinate dehydrogenase membrane anchor subunit: QR97_14335.
7. Succinate <=> Succinyl-CoA. ATP + Succinate + CoA <=> ADP + Orthophosphate + Succinyl-CoA (R00405, EC 6.2.1.5). Catalysed by succinyl-CoA synthetase alpha subunit: QR97_24895; succinyl-CoA synthetase beta subunit: QR97_24900.
8. Succinyl-CoA <=> 2-Oxoglutarate. 2 Reduced ferredoxin + Succinyl-CoA + CO2 + 2 H+ <=> 2 Oxidized ferredoxin + 2-Oxoglutarate + CoA (R01197, EC 1.2.7.11, 1.2.7.3). Catalysed by 2-oxoglutarate/2-oxoacid ferredoxin oxidoreductase subunit alpha: QR97_06305; 2-oxoglutarate/2-oxoacid ferredoxin oxidoreductase subunit beta: QR97_06310.
9. 2-Oxoglutarate <=> Isocitrate. Isocitrate + NADP+ <=> 2-Oxoglutarate + CO2 + NADPH + H+ (R00267, EC 1.1.1.42). Catalysed by isocitrate dehydrogenase: QR97_34525.
10. Isocitrate <=> cis-Aconitate. Isocitrate <=> cis-Aconitate + H2O (R01900, EC 4.2.1.3). Catalysed by aconitate hydratase A / 2-methylisocitrate dehydratase: acnA (QR97_22315).
11. cis-Aconitate <=> Citrate. Citrate <=> cis-Aconitate + H2O (R01325, EC 4.2.1.3). Catalysed by aconitate hydratase A / 2-methylisocitrate dehydratase: acnA.
12. Citrate <=> (3S)-Citryl-CoA. Reaction R01322. No gene is listed for this step.
13. (3S)-Citryl-CoA <=> Oxaloacetate + Acetyl-CoA. Reaction R00354. No gene is listed for this step.

[Reductive pentose phosphate cycle (Calvin cycle) (module M00165, partly present)]
1. CO2 + D-Ribulose 1,5-bisphosphate <=> 3-Phospho-D-glycerate. Reaction R00024. No gene is listed for this step.
2. 3-Phospho-D-glycerate <=> 3-Phospho-D-glyceroyl phosphate. ATP + 3-Phospho-D-glycerate <=> ADP + 3-Phospho-D-glyceroyl phosphate (R01512, EC 2.7.2.3). Catalysed by phosphoglycerate kinase: pgk (QR97_26935).
3. 3-Phospho-D-glyceroyl phosphate <=> D-Glyceraldehyde 3-phosphate. D-Glyceraldehyde 3-phosphate + Orthophosphate + NAD+ <=> 3-Phospho-D-glyceroyl phosphate + NADH + H+ (R01061, EC 1.2.1.12). Catalysed by glyceraldehyde 3-phosphate dehydrogenase (phosphorylating): QR97_26940, QR97_34530, QR97_36375.
4. D-Glyceraldehyde 3-phosphate <=> Glycerone phosphate (R01015, EC 5.3.1.1). Catalysed by triosephosphate isomerase (TIM): QR97_26930.
5. D-Glyceraldehyde 3-phosphate + Glycerone phosphate <=> D-Fructose 1,6-bisphosphate. D-Fructose 1,6-bisphosphate <=> Glycerone phosphate + D-Glyceraldehyde 3-phosphate (R01068, EC 4.1.2.13). Catalysed by fructose-bisphosphate aldolase, class II: QR97_11700, QR97_32470.
6. D-Fructose 1,6-bisphosphate <=> D-Fructose 6-phosphate. D-Fructose 1,6-bisphosphate + H2O <=> D-Fructose 6-phosphate + Orthophosphate (R00762, EC 3.1.3.11). Catalysed by fructose-1,6-bisphosphatase II: QR97_04855.
7. D-Fructose 6-phosphate + D-Glyceraldehyde 3-phosphate <=> D-Erythrose 4-phosphate + D-Xylulose 5-phosphate. Reaction R01067 (QR97_13645, QR97_26840, QR97_30935, QR97_34745), as in step 8 of module M00004.
8. D-Erythrose 4-phosphate + Glycerone phosphate <=> Sedoheptulose 1,7-bisphosphate. Sedoheptulose 1,7-bisphosphate <=> Glycerone phosphate + D-Erythrose 4-phosphate (R01829, EC 4.1.2.13). Catalysed by fructose-bisphosphate aldolase, class II: QR97_11700, QR97_32470.
9. From the product of step 7: D-Erythrose 4-phosphate + D-Fructose 6-phosphate <=> Sedoheptulose 7-phosphate + D-Glyceraldehyde 3-phosphate. Reaction R08575 (QR97_13650, QR97_26845), as in step 7 of module M00004.
10. From the product of step 8: Sedoheptulose 1,7-bisphosphate <=> Sedoheptulose 7-phosphate. Reaction R01845. No gene is listed for this step.
11. Sedoheptulose 7-phosphate + D-Glyceraldehyde 3-phosphate <=> D-Ribose 5-phosphate + D-Xylulose 5-phosphate. Reaction R01641 (QR97_13645, QR97_26840, QR97_30935, QR97_34745), as in step 6 of module M00004.
12. D-Ribose 5-phosphate <=> D-Ribulose 5-phosphate. Reaction R01056 (QR97_24705, QR97_28515), as in step 5 of module M00004.
13. From the product of step 11: D-Xylulose 5-phosphate <=> D-Ribulose 5-phosphate. Reaction R01529 (QR97_29840), as in step 4 of module M00004.
14. D-Ribulose 5-phosphate <=> D-Ribulose 1,5-bisphosphate. Reaction R01523. No gene is listed for this step.

[Lysine degradation, bacteria, L-lysine => glutarate => succinate/acetyl-CoA (module M00957, partly present)]
1. L-Lysine <=> 5-Aminopentanamide. L-Lysine + Oxygen <=> 5-Aminopentanamide + CO2 + H2O (R00449, EC 1.13.12.2). Catalysed by lysine 2-monooxygenase: QR97_29880.
2. 5-Aminopentanamide <=> 5-Aminopentanoate. 5-Aminopentanamide + H2O <=> 5-Aminopentanoate + Ammonia (R02273, EC 3.5.1.30). Catalysed by 5-aminopentanamidase: QR97_29875.
3. 5-Aminopentanoate <=> 5-Oxopentanoate. 5-Aminopentanoate + 2-Oxoglutarate <=> 5-Oxopentanoate + L-Glutamate (R02274, EC 2.6.1.48). Catalysed by 4-aminobutyrate aminotransferase / (S)-3-amino-2-methylpropionate transaminase / 5-aminovalerate transaminase: QR97_19225.
4. 5-Oxopentanoate <=> Glutarate. 5-Oxopentanoate + NAD+ + H2O <=> Glutarate + NADH + H+ (R02401, EC 1.2.1.20). Catalysed by succinate-semialdehyde dehydrogenase / glutarate-semialdehyde dehydrogenase: QR97_20290, gabD2 (QR97_25025).
5. Glutarate + 2-Oxoglutarate <=> (S)-2-Hydroxyglutarate + Succinate. Reaction R12216. No gene is listed for this step.
6. (S)-2-Hydroxyglutarate <=> 2-Oxoglutarate. (S)-2-Hydroxyglutarate + Quinone <=> 2-Oxoglutarate + Hydroquinone (R12217, EC 1.1.5.13). Catalysed by (S)-2-hydroxyglutarate dehydrogenase: QR97_14135.
7. From the product of step 4: Glutarate <=> Glutaryl-CoA. Reaction R13035. No gene is listed for this step.
8. Glutaryl-CoA <=> Crotonoyl-CoA. Glutaryl-CoA + Electron-transferring flavoprotein <=> Crotonoyl-CoA + Reduced electron-transferring flavoprotein + CO2 (R02488, EC 1.3.8.6). Catalysed by glutaryl-CoA dehydrogenase: QR97_10550, QR97_26040.
9. Crotonoyl-CoA <=> (S)-3-Hydroxybutanoyl-CoA. (S)-3-Hydroxybutanoyl-CoA <=> Crotonoyl-CoA + H2O (R03026, EC 4.2.1.17). Catalysed by enoyl-CoA hydratase: QR97_08775; 3-hydroxyacyl-CoA dehydrogenase / enoyl-CoA hydratase / 3-hydroxybutyryl-CoA epimerase: QR97_18075.
10. (S)-3-Hydroxybutanoyl-CoA <=> Acetoacetyl-CoA. (S)-3-Hydroxybutanoyl-CoA + NAD+ <=> Acetoacetyl-CoA + NADH + H+ (R01975, EC 1.1.1.35). Catalysed by 3-hydroxyacyl-CoA dehydrogenase / enoyl-CoA hydratase / 3-hydroxybutyryl-CoA epimerase: QR97_18075.
11. Acetoacetyl-CoA <=> Acetyl-CoA. 2 Acetyl-CoA <=> CoA + Acetoacetyl-CoA (R00238, EC 2.3.1.16, 2.3.1.9). Catalysed by acetyl-CoA C-acetyltransferase: QR97_06590, QR97_08440, QR97_18070, QR97_19100, QR97_28385; acetyl-CoA acyltransferase: QR97_05445, QR97_22425, QR97_25295, QR97_26600.

[Methylaspartate cycle (module M00740, partly present)]
1. Oxaloacetate + Acetyl-CoA <=> Citrate. Citrate + CoA <=> Acetyl-CoA + H2O + Oxaloacetate (R00351, EC 2.3.3.1). Catalysed by citrate synthase: QR97_06735, QR97_15260, QR97_23765, QR97_23770.
2. Citrate <=> cis-Aconitate. Reaction R01325 (acnA), as in step 11 of module M00173.
3. cis-Aconitate <=> Isocitrate. Reaction R01900 (acnA), as in step 10 of module M00173.
4. Isocitrate <=> Oxalosuccinate. Isocitrate + NADP+ <=> Oxalosuccinate + NADPH + H+ (R01899, EC 1.1.1.42). Catalysed by isocitrate dehydrogenase: QR97_34525.
5. Oxalosuccinate <=> 2-Oxoglutarate. Oxalosuccinate <=> 2-Oxoglutarate + CO2 (R00268, EC 1.1.1.42). Catalysed by isocitrate dehydrogenase: QR97_34525.
6. 2-Oxoglutarate <=> L-Glutamate. L-Glutamate + NADP+ + H2O <=> 2-Oxoglutarate + Ammonia + NADPH + H+ (R00248, EC 1.4.1.13, 1.4.1.3). Catalysed by glutamate dehydrogenase (NAD(P)+): QR97_19355; glutamate synthase (NADPH) large chain: QR97_26565; glutamate synthase (NADPH) small chain: gltD (QR97_26570), gltD (QR97_27115).
7. L-Glutamate <=> L-threo-3-Methylaspartate. L-threo-3-Methylaspartate <=> L-Glutamate (R00262, EC 5.4.99.1). Catalysed by methylaspartate mutase sigma subunit: QR97_16370; methylaspartate mutase epsilon subunit: QR97_16375.
8. L-threo-3-Methylaspartate <=> Mesaconate. Reaction R03696. No gene is listed for this step.
9. Mesaconate <=> 2-Methylfumaryl-CoA. Reaction R10904. No gene is listed for this step.
10. 2-Methylfumaryl-CoA <=> L-erythro-3-Methylmalyl-CoA. Reaction R05076. No gene is listed for this step.
11. L-erythro-3-Methylmalyl-CoA <=> Glyoxylate. Reaction R00934. No gene is listed for this step.
12. Glyoxylate + Acetyl-CoA <=> L-Malyl-CoA. Reaction R00473. No gene is listed for this step.
13. L-Malyl-CoA <=> (S)-Malate. Reaction R10612. No gene is listed for this step.
14. (S)-Malate <=> Oxaloacetate. Reaction R00342 (QR97_24825), as in step 2 of module M00168.

[Phenylacetate degradation, phenylaxetate => acetyl-CoA/succinyl-CoA (module M00878, partly present)]
1. Phenylacetic acid <=> Phenylacetyl-CoA. ATP + Phenylacetic acid + CoA <=> AMP + Diphosphate + Phenylacetyl-CoA (R02539, EC 6.2.1.30). Catalysed by phenylacetate-CoA ligase: QR97_28415.
2. Phenylacetyl-CoA <=> 2-(1,2-Epoxy-1,2-dihydrophenyl)acetyl-CoA. Phenylacetyl-CoA + Oxygen + NADPH + H+ <=> 2-(1,2-Epoxy-1,2-dihydrophenyl)acetyl-CoA + H2O + NADP+ (R09838, EC 1.14.13.149). Catalysed by ring-1,2-phenylacetyl-CoA epoxidase subunit PaaA: QR97_10740; ring-1,2-phenylacetyl-CoA epoxidase subunit PaaB: paaB (QR97_10735); ring-1,2-phenylacetyl-CoA epoxidase subunit PaaC: QR97_10730; ring-1,2-phenylacetyl-CoA epoxidase subunit PaaD: QR97_10725; ring-1,2-phenylacetyl-CoA epoxidase subunit PaaE: QR97_10720.
3. 2-(1,2-Epoxy-1,2-dihydrophenyl)acetyl-CoA <=> 2-Oxepin-2(3H)-ylideneacetyl-CoA (R09837, EC 5.3.3.18). Catalysed by 2-(1,2-epoxy-1,2-dihydrophenyl)acetyl-CoA isomerase: QR97_04470.
4. 2-Oxepin-2(3H)-ylideneacetyl-CoA <=> 3-Oxo-5,6-dehydrosuberyl-CoA semialdehyde. Reaction R09836. No gene is listed for this step.
5. 3-Oxo-5,6-dehydrosuberyl-CoA semialdehyde <=> 3-Oxo-5,6-dehydrosuberyl-CoA. Reaction R09820. No gene is listed for this step.
6. 3-Oxo-5,6-dehydrosuberyl-CoA <=> 5-Carboxy-2-pentenoyl-CoA. 3-Oxo-5,6-dehydrosuberyl-CoA + CoA <=> 5-Carboxy-2-pentenoyl-CoA + Acetyl-CoA (R09839, EC 2.3.1.223). Catalysed by 2-(1,2-epoxy-1,2-dihydrophenyl)acetyl-CoA isomerase: QR97_04470.
7. 5-Carboxy-2-pentenoyl-CoA <=> (3S)-3-Hydroxyadipyl-CoA. 5-Carboxy-2-pentenoyl-CoA + H2O <=> (3S)-3-Hydroxyadipyl-CoA (R06942, EC 4.2.1.17). Catalysed by enoyl-CoA hydratase: QR97_08775; 3-hydroxyacyl-CoA dehydrogenase / enoyl-CoA hydratase / 3-hydroxybutyryl-CoA epimerase: QR97_18075.
8. (3S)-3-Hydroxyadipyl-CoA <=> 3-Oxoadipyl-CoA. (3S)-3-Hydroxyadipyl-CoA + NAD+ <=> 3-Oxoadipyl-CoA + NADH + H+ (R06941, EC 1.1.1.157, 1.1.1.35). Catalysed by 3-hydroxybutyryl-CoA dehydrogenase: QR97_08360, QR97_10765, QR97_29540, QR97_30500; 3-hydroxyacyl-CoA dehydrogenase / enoyl-CoA hydratase / 3-hydroxybutyryl-CoA epimerase: QR97_18075.
9. 3-Oxoadipyl-CoA <=> Succinyl-CoA. Succinyl-CoA + Acetyl-CoA <=> CoA + 3-Oxoadipyl-CoA (R00829, EC 2.3.1.16). Catalysed by acetyl-CoA acyltransferase: QR97_05445, QR97_22425, QR97_25295, QR97_26600.

[F420 biosynthesis, archaea (module M00378, partly present)]
1. 5-Amino-6-(1-D-ribitylamino)uracil <=> 5-Amino-5-(4-hydroxybenzyl)-6-(D-ribitylimino)-5,6-dihydrouracil. 5-Amino-6-(1-D-ribitylamino)uracil + L-Tyrosine + S-Adenosyl-L-methionine <=> 5-Amino-5-(4-hydroxybenzyl)-6-(D-ribitylimino)-5,6-dihydrouracil + Iminoglycine + L-Methionine + 5'-Deoxyadenosine (R12161, EC 2.5.1.147). Catalysed by FO synthase: fbiC (QR97_14930).
2. 5-Amino-5-(4-hydroxybenzyl)-6-(D-ribitylimino)-5,6-dihydrouracil <=> 7,8-Didemethyl-8-hydroxy-5-deazariboflavin. 5-Amino-5-(4-hydroxybenzyl)-6-(D-ribitylimino)-5,6-dihydrouracil + S-Adenosyl-L-methionine <=> 7,8-Didemethyl-8-hydroxy-5-deazariboflavin + Ammonia + L-Methionine + 5'-Deoxyadenosine (R12162, EC 4.3.1.32). Catalysed by FO synthase: fbiC.
3. New starting compound: (2S)-2-Phospholactate <=> (2S)-Lactyl-2-diphospho-5'-guanosine. (2S)-2-Phospholactate + GTP <=> (2S)-Lactyl-2-diphospho-5'-guanosine + Diphosphate (R09397, EC 2.7.7.68). Catalysed by 2-phospho-L-lactate/phosphoenolpyruvate guanylyltransferase: QR97_09400.
4. (2S)-Lactyl-2-diphospho-5'-guanosine + 7,8-Didemethyl-8-hydroxy-5-deazariboflavin <=> Coenzyme F420-0. 7,8-Didemethyl-8-hydroxy-5-deazariboflavin + (2S)-Lactyl-2-diphospho-5'-guanosine <=> Coenzyme F420-0 + GMP (R09398, EC 2.7.8.28). Catalysed by LPPG:FO 2-phospho-L-lactate transferase: QR97_00505.
5. Coenzyme F420-0 <=> Coenzyme F420-1. Coenzyme F420-0 + GTP + L-Glutamate <=> Coenzyme F420-1 + GDP + Orthophosphate (R09399, EC 6.3.2.31). Catalysed by dehydro coenzyme F420 reductase / coenzyme F420-0:L-glutamate ligase / coenzyme F420-1:gamma-L-glutamate ligase: QR97_00500.
6. Coenzyme F420-1 <=> Coenzyme F420. Coenzyme F420-1 + GTP + L-Glutamate <=> Coenzyme F420 + GDP + Orthophosphate (R09400, EC 6.3.2.34). Catalysed by dehydro coenzyme F420 reductase / coenzyme F420-0:L-glutamate ligase / coenzyme F420-1:gamma-L-glutamate ligase: QR97_00500.

[Xylene degradation, xylene => methylbenzoate (module M00537, partly present)]
1. p-Xylene <=> 4-Methylbenzyl alcohol. Reaction R05288. No gene is listed for this step.
2. 4-Methylbenzyl alcohol <=> p-Tolualdehyde. 4-Methylbenzyl alcohol + NAD+ <=> p-Tolualdehyde + NADH + H+ (R05282, EC 1.1.1.90). Catalysed by aryl-alcohol dehydrogenase: QR97_36535.
3. p-Tolualdehyde <=> Toluate. p-Tolualdehyde + NADP+ + H2O <=> Toluate + NADPH + H+ (R05289, EC 1.2.1.28). Catalysed by benzaldehyde dehydrogenase (NAD): QR97_12075.
4. New starting compound: o-Xylene <=> 2-Methylbenzyl alcohol. Reaction R05442. No gene is listed for this step.
5. 2-Methylbenzyl alcohol <=> 2-Methylbenzaldehyde. 2-Methylbenzyl alcohol + NAD+ <=> 2-Methylbenzaldehyde + NADH + H+ (R05348, EC 1.1.1.90). Catalysed by aryl-alcohol dehydrogenase: QR97_36535.
6. 2-Methylbenzaldehyde <=> o-Toluate. 2-Methylbenzaldehyde + NADP+ + H2O <=> o-Toluate + NADPH + H+ (R05663, EC 1.2.1.28). Catalysed by benzaldehyde dehydrogenase (NAD): QR97_12075.
7. New starting compound: m-Xylene <=> 3-Methylbenzyl alcohol. Reaction R05443. No gene is listed for this step.
8. 3-Methylbenzyl alcohol <=> 3-Methylbenzaldehyde. 3-Methylbenzyl alcohol + NAD+ <=> 3-Methylbenzaldehyde + NADH + H+ (R05347, EC 1.1.1.90). Catalysed by aryl-alcohol dehydrogenase: QR97_36535.
9. 3-Methylbenzaldehyde <=> m-Methylbenzoate. 3-Methylbenzaldehyde + NADP+ + H2O <=> m-Methylbenzoate + NADPH + H+ (R05664, EC 1.2.1.28). Catalysed by benzaldehyde dehydrogenase (NAD): QR97_12075.

[Lysine degradation, bacteria, L-lysine => succinate (module M00956, partly present)]
1. L-Lysine <=> Cadaverine. L-Lysine <=> Cadaverine + CO2 (R00462, EC 4.1.1.18). Catalysed by lysine decarboxylase: QR97_06945.
2. Cadaverine <=> 5-Aminopentanal. Cadaverine + 2-Oxoglutarate <=> 5-Aminopentanal + L-Glutamate (R12214, EC 2.6.1.82). Catalysed by putrescine aminotransferase: QR97_10075.
3. 5-Aminopentanal <=> 5-Aminopentanoate. Reaction R12215. No gene is listed for this step.
4. 5-Aminopentanoate <=> 5-Oxopentanoate. Reaction R02274 (QR97_19225), as in step 3 of module M00957.
5. 5-Oxopentanoate <=> Glutarate. Reaction R02401 (QR97_20290, gabD2), as in step 4 of module M00957.
6. Glutarate + 2-Oxoglutarate <=> (S)-2-Hydroxyglutarate + Succinate. Reaction R12216. No gene is listed for this step.
7. (S)-2-Hydroxyglutarate <=> 2-Oxoglutarate. Reaction R12217 (QR97_14135), as in step 6 of module M00957.

[Semi-phosphorylative Entner-Doudoroff pathway, gluconate => glycerate-3P (module M00308, partly present)]
1. D-Gluconic acid <=> 2-Dehydro-3-deoxy-D-gluconate. Reaction R01538. No gene is listed for this step.
2. 2-Dehydro-3-deoxy-D-gluconate <=> 2-Dehydro-3-deoxy-6-phospho-D-gluconate. ATP + 2-Dehydro-3-deoxy-D-gluconate <=> ADP + 2-Dehydro-3-deoxy-6-phospho-D-gluconate (R01541, EC 2.7.1.45). Catalysed by 2-dehydro-3-deoxygluconokinase: QR97_17090.
3. 2-Dehydro-3-deoxy-6-phospho-D-gluconate <=> D-Glyceraldehyde 3-phosphate + Pyruvate (R05605, EC 4.1.2.14). Catalysed by 2-dehydro-3-deoxyphosphogluconate aldolase / (4S)-4-hydroxy-2-oxoglutarate aldolase: QR97_02350.
4. D-Glyceraldehyde 3-phosphate <=> 3-Phospho-D-glyceroyl phosphate. Reaction R01061 (QR97_26940, QR97_34530, QR97_36375), as in step 3 of module M00165.
5. 3-Phospho-D-glyceroyl phosphate <=> 3-Phospho-D-glycerate. Reaction R01512 (pgk), as in step 2 of module M00165.

[Assimilatory nitrate reduction, nitrate => ammonia (module M00531, partly present)]
1. Nitrate <=> Nitrite. Nitrite + Acceptor + H2O <=> Nitrate + Reduced acceptor (R00798, EC 1.7.99.-). Catalysed by assimilatory nitrate reductase electron transfer subunit: QR97_07740; assimilatory nitrate reductase catalytic subunit: QR97_07695.
2. Nitrite <=> Ammonia. Ammonia + 3 NAD+ + 2 H2O <=> Nitrite + 3 NADH + 3 H+ (R00787, EC 1.7.1.15). Catalysed by nitrite reductase (NADH) large subunit: QR97_07745; nitrite reductase (NADH) small subunit: QR97_07750.

[Toluene degradation, toluene => benzoate (module M00538, partly present)]
1. Toluene <=> Benzyl alcohol. Reaction R02550. No gene is listed for this step.
2. Benzyl alcohol <=> Benzaldehyde. Benzyl alcohol + NAD+ <=> Benzaldehyde + NADH + H+ (R01763, EC 1.1.1.90). Catalysed by aryl-alcohol dehydrogenase: QR97_36535.
3. Benzaldehyde <=> Benzoate. Benzaldehyde + NAD+ + H2O <=> Benzoate + NADH + H+ (R01419, EC 1.2.1.28). Catalysed by benzaldehyde dehydrogenase (NAD): QR97_12075.

[Further reactions]
  Acetyl-CoA <=> Malonyl-CoA. ATP + Acetyl-CoA + HCO3- <=> ADP + Orthophosphate + Malonyl-CoA (R00742, EC 6.4.1.2). Catalysed by acetyl-CoA/propionyl-CoA/long-chain acyl-CoA carboxylase, biotin carboxylase, biotin carboxyl carrier protein: QR97_05550.
  3-Hydroxypropionyl-CoA <=> Propenoyl-CoA. 3-Hydroxypropionyl-CoA <=> Propenoyl-CoA + H2O (R03045, EC 4.2.1.17). Catalysed by enoyl-CoA hydratase: QR97_08775; 3-hydroxyacyl-CoA dehydrogenase / enoyl-CoA hydratase / 3-hydroxybutyryl-CoA epimerase: QR97_18075.
  Propanoyl-CoA <=> (S)-Methylmalonyl-CoA. ATP + Propanoyl-CoA + HCO3- <=> ADP + Orthophosphate + (S)-Methylmalonyl-CoA (R01859, EC 6.4.1.3). Catalysed by acetyl-CoA/propionyl-CoA/long-chain acyl-CoA carboxylase, biotin carboxylase, biotin carboxyl carrier protein: QR97_05550; propionyl-CoA/long-chain acyl-CoA carboxylase carboxyl transferase subunit: QR97_05570, QR97_26045; acyl-CoA carboxylase epsilon subunit: QR97_05565.
  (S)-Methylmalonyl-CoA <=> (R)-Methylmalonyl-CoA. (R)-Methylmalonyl-CoA <=> (S)-Methylmalonyl-CoA (R02765, EC 5.1.99.1). Catalysed by methylmalonyl-CoA/ethylmalonyl-CoA epimerase: QR97_08435.
  (R)-Methylmalonyl-CoA <=> Succinyl-CoA (R00833, EC 5.4.99.2). Catalysed by methylmalonyl-CoA mutase: QR97_21170, QR97_21175; methylmalonyl-CoA mutase, N-terminal domain: QR97_14395.
  (2S)-Ethylmalonyl-CoA <=> (2R)-Ethylmalonyl-CoA (R09979, EC 5.1.99.1). Catalysed by methylmalonyl-CoA/ethylmalonyl-CoA epimerase: QR97_08435.
  (2R)-Ethylmalonyl-CoA <=> (2S)-Methylsuccinyl-CoA (R09292, EC 5.4.99.63). Catalysed by ethylmalonyl-CoA mutase: QR97_30515.
  Glycine <=> L-Serine. 5,10-Methylenetetrahydrofolate + Glycine + H2O <=> Tetrahydrofolate + L-Serine (R00945, EC 2.1.2.1). Catalysed by glycine hydroxymethyltransferase: QR97_08255, QR97_08865, QR97_14255.
  D-Glycerate <=> 2-Phospho-D-glycerate. D-Glycerate + ATP <=> 2-Phospho-D-glycerate + ADP (R08572, EC 2.7.1.165). Catalysed by glycerate 2-kinase: QR97_30545.
  2-Phospho-D-glycerate <=> Phosphoenolpyruvate. 2-Phospho-D-glycerate <=> Phosphoenolpyruvate + H2O (R00658, EC 4.2.1.11). Catalysed by enolase 1/2/3: eno (QR97_19180).
  trans-Cinnamate <=> cis-3-(3-Carboxyethenyl)-3,5-cyclohexadiene-1,2-diol. trans-Cinnamate + Oxygen + NADH + H+ <=> cis-3-(3-Carboxyethenyl)-3,5-cyclohexadiene-1,2-diol + NAD+ (R06783, EC 1.14.12.19). Catalysed by 3-phenylpropionate/trans-cinnamate dioxygenase ferredoxin reductase component: QR97_07675, QR97_27860; 3-phenylpropionate/trans-cinnamate dioxygenase ferredoxin component: QR97_27550, QR97_30170.
  Acetate <=> Acetyl-CoA. ATP + Acetate + CoA <=> AMP + Diphosphate + Acetyl-CoA (R00235, EC 6.2.1.1). Catalysed by acetyl-CoA synthetase: QR97_16600, QR97_27510.
  10-Formyltetrahydrofolate <=> 5,10-Methenyltetrahydrofolate. 5,10-Methenyltetrahydrofolate + H2O <=> 10-Formyltetrahydrofolate + H+ (R01655, EC 3.5.4.9). Catalysed by methylenetetrahydrofolate dehydrogenase (NADP+) / methenyltetrahydrofolate cyclohydrolase: QR97_24850, QR97_33420.
  5,10-Methenyltetrahydrofolate <=> 5,10-Methylenetetrahydrofolate. 5,10-Methylenetetrahydrofolate + NADP+ <=> 5,10-Methenyltetrahydrofolate + NADPH (R01220, EC 1.5.1.5). Catalysed by methylenetetrahydrofolate dehydrogenase (NADP+) / methenyltetrahydrofolate cyclohydrolase: QR97_24850, QR97_33420.
  5,10-Methylenetetrahydrofolate <=> 5-Methyltetrahydrofolate. 5-Methyltetrahydrofolate + NAD+ <=> 5,10-Methylenetetrahydrofolate + NADH + H+ (R07168, EC 1.5.1.54). Catalysed by methylenetetrahydrofolate reductase (NADH): QR97_27845, QR97_30580.
  (2R)-3-Sulfolactate <=> 3-Sulfopyruvate. (2R)-3-Sulfolactate + NAD+ <=> 3-Sulfopyruvate + NADH + H+ (R07136, EC 1.1.1.37). Catalysed by malate dehydrogenase: QR97_24825.
  D-Galactonate <=> 2-Dehydro-3-deoxy-D-galactonate. D-Galactonate <=> 2-Dehydro-3-deoxy-D-galactonate + H2O (R03033, EC 4.2.1.6). Catalysed by galactonate dehydratase: QR97_05115.
  5-Carboxymethyl-2-hydroxymuconate <=> 5-Carboxy-2-oxohept-3-enedioate (R04379, EC 5.3.3.10). Catalysed by 5-carboxymethyl-2-hydroxymuconate isomerase: QR97_03060.
  Cyclohexane-1-carboxylate <=> Cyclohexane-1-carbonyl-CoA. Cyclohexane-1-carboxylate + CoA + ATP <=> Cyclohexane-1-carbonyl-CoA + AMP + Diphosphate (R05620, EC 6.2.1.-). Catalysed by cyclohexanecarboxylate-CoA ligase: QR97_19360.
  3-Oxopropanoate <=> Acetyl-CoA. 3-Oxopropanoate + CoA + NAD+ <=> Acetyl-CoA + CO2 + NADH + H+ (R00705, EC 1.2.1.18, 1.2.1.27). Catalysed by malonate-semialdehyde dehydrogenase (acetylating) / methylmalonate-semialdehyde dehydrogenase: QR97_06680.
  3-Oxopropanoate <=> Acetyl-CoA. 3-Oxopropanoate + CoA + NADP+ <=> Acetyl-CoA + CO2 + NADPH + H+ (R00706, EC 1.2.1.18). Catalysed by malonate-semialdehyde dehydrogenase (acetylating) / methylmalonate-semialdehyde dehydrogenase: QR97_06680.
  D-Fructose 6-phosphate <=> D-Fructose 1,6-bisphosphate. ATP + D-Fructose 6-phosphate <=> ADP + D-Fructose 1,6-bisphosphate (R00756, EC 2.7.1.11). Catalysed by ATP-dependent phosphofructokinase / diphosphate-dependent phosphofructokinase: QR97_08555, QR97_20240, QR97_29085.
  2-Oxo-2,3-dihydrofuran-5-acetate <=> 3-Oxoadipate. 2-Oxo-2,3-dihydrofuran-5-acetate + H2O <=> 3-Oxoadipate (R02991, EC 3.1.1.24). Catalysed by 3-oxoadipate enol-lactonase / 4-carboxymuconolactone decarboxylase: QR97_17940, QR97_19715.
  (Z)-But-2-ene-1,2,3-tricarboxylate <=> (2S,3R)-3-Hydroxybutane-1,2,3-tricarboxylate. (2S,3R)-3-Hydroxybutane-1,2,3-tricarboxylate <=> (Z)-But-2-ene-1,2,3-tricarboxylate + H2O (R04425, EC 4.2.1.99). Catalysed by aconitate hydratase A / 2-methylisocitrate dehydratase: acnA.
  Acetaldehyde <=> Acetate. Acetaldehyde + NAD+ + H2O <=> Acetate + NADH + H+ (R00710, EC 1.2.1.3). Catalysed by aldehyde dehydrogenase (NAD+): QR97_02460, QR97_05500, QR97_10305, QR97_13030, QR97_38165.
  Acetate <=> Acetyl-CoA. ATP + Acetate + CoA <=> ADP + Acetyl-CoA + Orthophosphate (R00229, EC 6.2.1.13). Catalysed by acetate---CoA ligase (ADP-forming): QR97_15105.
  Acetaldehyde <=> Acetate. Acetaldehyde + NADP+ + H2O <=> Acetate + NADPH + H+ (R00711, EC 1.2.1.5, 1.2.1.-). Catalysed by aldehyde dehydrogenase (NAD(P)+): QR97_37045; aldehyde dehydrogenase: QR97_20565.
  Glycolate <=> Glyoxylate. Glycolate + Oxygen <=> Glyoxylate + Hydrogen peroxide (R00475, EC 1.1.3.15). Catalysed by glycolate dehydrogenase FAD-linked subunit: QR97_01155.
  Glycolate <=> Glyoxylate. Glycolate + Acceptor <=> Glyoxylate + Reduced acceptor (R00476, EC 1.1.99.14). Catalysed by glycolate dehydrogenase FAD-linked subunit: QR97_01155.
  Fumarate + Acetoacetate <=> 4-Fumarylacetoacetate. Acetoacetate + Fumarate <=> 4-Fumarylacetoacetate + H2O (R01364, EC 3.7.1.2). Catalysed by fumarylacetoacetase: QR97_06385.
  (S)-Malate <=> Glyoxylate. (S)-Malate + CoA <=> Acetyl-CoA + H2O + Glyoxylate (R00472, EC 2.3.3.9). Catalysed by malate synthase: QR97_32200.
  Pyruvate <=> Phosphoenolpyruvate. ATP + Pyruvate <=> ADP + Phosphoenolpyruvate (R00200, EC 2.7.1.40). Catalysed by pyruvate kinase: QR97_08540, QR97_27360.
  Phosphoenolpyruvate <=> Enolpyruvoyl-2-diphospho-5'-guanosine. Phosphoenolpyruvate + GTP <=> Enolpyruvoyl-2-diphospho-5'-guanosine + Diphosphate (R12646, EC 2.7.7.105). Catalysed by 2-phospho-L-lactate/phosphoenolpyruvate guanylyltransferase: QR97_09400.
  Enolpyruvoyl-2-diphospho-5'-guanosine + 7,8-Didemethyl-8-hydroxy-5-deazariboflavin <=> Dehydro coenzyme F420-0. Enolpyruvoyl-2-diphospho-5'-guanosine + 7,8-Didemethyl-8-hydroxy-5-deazariboflavin <=> GMP + Dehydro coenzyme F420-0 (R12648, EC 2.7.8.28). Catalysed by LPPG:FO 2-phospho-L-lactate transferase: QR97_00505.
  Dehydro coenzyme F420-0 <=> Coenzyme F420-0. Coenzyme F420-0 + FMN <=> Dehydro coenzyme F420-0 + Reduced FMN (R12720, EC 1.3.8.17). Catalysed by dehydro coenzyme F420 reductase / coenzyme F420-0:L-glutamate ligase / coenzyme F420-1:gamma-L-glutamate ligase: QR97_00500.
  Pyruvate <=> Acetyl-CoA. Pyruvate + CoA + NAD+ <=> Acetyl-CoA + CO2 + NADH + H+ (R00209, EC 1.2.1.104). Catalysed by pyruvate dehydrogenase E1 component: QR97_02820, QR97_05255; dihydrolipoyl dehydrogenase: QR97_02770, QR97_22780; pyruvate dehydrogenase E2 component (dihydrolipoyllysine-residue acetyltransferase): QR97_02775.
  Succinate semialdehyde <=> Succinate. Succinate semialdehyde + NAD+ + H2O <=> Succinate + NADH + H+ (R00713, EC 1.2.1.16). Catalysed by succinate-semialdehyde dehydrogenase / glutarate-semialdehyde dehydrogenase: QR97_20290, gabD2.
  Succinate semialdehyde <=> Succinate. Succinate semialdehyde + NADP+ + H2O <=> Succinate + NADPH + H+ (R00714, EC 1.2.1.16, 1.2.1.79). Catalysed by succinate-semialdehyde dehydrogenase / glutarate-semialdehyde dehydrogenase: QR97_20290, gabD2.
  (S)-3-Hydroxybutanoyl-CoA <=> Acetoacetyl-CoA. (S)-3-Hydroxybutanoyl-CoA + NADP+ <=> Acetoacetyl-CoA + NADPH + H+ (R01976, EC 1.1.1.157). Catalysed by 3-hydroxybutyryl-CoA dehydrogenase: QR97_08360, QR97_10765, QR97_29540, QR97_30500.
  Oxaloacetate <=> Phosphoenolpyruvate. GTP + Oxaloacetate <=> GDP + Phosphoenolpyruvate + CO2 (R00431, EC 4.1.1.32). Catalysed by phosphoenolpyruvate carboxykinase (GTP): QR97_17050.
  Oxaloacetate <=> Phosphoenolpyruvate. ITP + Oxaloacetate <=> IDP + Phosphoenolpyruvate + CO2 (R00726, EC 4.1.1.32). Catalysed by phosphoenolpyruvate carboxykinase (GTP): QR97_17050.
  Adipate semialdehyde <=> Adipate. Adipate semialdehyde + NADP+ + H2O <=> Adipate + NADPH + H+ (R05099, EC 1.2.1.4). Catalysed by NADP-dependent aldehyde dehydrogenase: QR97_25175.
  L-Glutamate <=> L-Glutamine. 2 L-Glutamate + NADP+ <=> L-Glutamine + 2-Oxoglutarate + NADPH + H+ (R00114, EC 1.4.1.13). Catalysed by glutamate synthase (NADPH) large chain: QR97_26565; glutamate synthase (NADPH) small chain: gltD.
  L-Glutamate <=> 2-Oxoglutarate. L-Glutamate + NAD+ + H2O <=> 2-Oxoglutarate + Ammonia + NADH + H+ (R00243, EC 1.4.1.2, 1.4.1.3). Catalysed by glutamate dehydrogenase (NAD(P)+): QR97_19355; glutamate dehydrogenase: QR97_17230.
